Path2Models BMID000000141482: Inositol phosphate metabolism
Organism: Chlamydia trachomatis (strain L2c)
1 reaction and 2 genes.
The model assigns no subsystems; reactions are grouped by the KEGG pathway of their KEGG reaction, so a group may be only a fragment of its pathway. Arrows are two-way because the pipeline did not curate directions.

1. D-glyceraldehyde-3-phosphate aldose-ketose-isomerase (MNXR5115_i), EC 5.3.1.1
   glycerone phosphate <-> D-glyceraldehyde 3-phosphate  (intracellular)
   Genes: CTL2C_29 or MetaCyc_GJU4_346_MONOMER